One subsystem of bin81.mdl (vicru93/Community-scale-metabolic-modelling-in-AD), a genome-scale metabolic model of an organism or community that the file does not name: 10 reactions and 16 genes.
The model file names no subsystems; reactions are grouped by the subsystem or pathway that their identifiers have in BiGG, VMH, KEGG or MetaCyc, so a group may be only a fragment of its pathway.

1. phosphoenolpyruvate:N-acetyl-D-mannosamine C-(1-carboxyvinyl)transferase (phosphate-hydrolysing, 2-carboxy-2-oxoethyl-forming), EC 2.5.1.56, 4.1.3.19
   H2O + Phosphoenolpyruvate + N-Acetyl-D-mannosamine → Phosphate + Neu5Ac  (cytosol)
   Genes: bin81.fa_assembly.RAST.CDS.1152

2. N-Acetyl-D-glucosamine 6-phosphate 2-epimerase, EC 5.1.3.9
   N-Acetyl-D-glucosamine 6-phosphate ⇌ N-Acetylmannosamine 6-phosphate  (cytosol)
   Genes: bin81.fa_assembly.RAST.CDS.794 and bin81.fa_assembly.RAST.CDS.794_mRNA

3. UDP-N-acetylmuramate:NADP+ oxidoreductase, EC 1.3.1.98, 1.1.1.158
   NADP + UDP-MurNAc ⇌ NADPH + H+ + UDP-N-acetylglucosamine enolpyruvate  (cytosol)
   Genes: (bin81.fa_assembly.RAST.CDS.873_mRNA and bin81.fa_assembly.RAST.CDS.873) or bin81.fa_assembly.RAST.CDS.873

4. chitobiose N-acetylglucosaminohydrolase, EC 3.2.1.52
   H2O + Chitobiose → 2 N-Acetyl-D-glucosamine  (cytosol)
   Genes: bin81.fa_assembly.RAST.CDS.1384 and bin81.fa_assembly.RAST.CDS.1384_mRNA

5. Acetyl-CoA:D-glucosamine-1-phosphate N-acetyltransferase, EC 2.3.1.157
   Acetyl-CoA + D-Glucosamine1-phosphate → CoA + H+ + N-Acetyl-D-glucosamine1-phosphate  (cytosol)
   Genes: bin81.fa_assembly.RAST.CDS.954

6. UTP:N-acetyl-alpha-D-glucosamine-1-phosphate uridylyltransferase, EC 2.7.7.23
   UTP + N-Acetyl-D-glucosamine1-phosphate → PPi + UDP-N-acetylglucosamine  (cytosol)
   Genes: bin81.fa_assembly.RAST.CDS.954

7. Phosphoenolpyruvate:UDP-N-acetyl-D-glucosamine 1-carboxyvinyl-transferase, EC 2.5.1.7
   UDP-N-acetylglucosamine + Phosphoenolpyruvate → Phosphate + UDP-N-acetylglucosamine enolpyruvate  (cytosol)
   Genes: bin81.fa_assembly.RAST.CDS.226_mRNA and bin81.fa_assembly.RAST.CDS.226

8. UDP-N-acetyl-D-glucosamine:NAD+ 6-oxidoreductase, EC 1.1.1.136
   H2O + 2 NAD + UDP-N-acetylglucosamine ⇌ 2 NADH + 3 H+ + UDP-N-acetyl-D-glucosaminouronate  (cytosol)
   Genes: bin81.fa_assembly.RAST.CDS.444 and bin81.fa_assembly.RAST.CDS.444_mRNA

9. D-Glucosamine 1-phosphate 1,6-phosphomutase, EC 5.4.2.10
   D-Glucosamine1-phosphate ⇌ D-Glucosamine phosphate  (cytosol)
   Genes: bin81.fa_assembly.RAST.CDS.1210 and bin81.fa_assembly.RAST.CDS.1210_mRNA

10. D-glucosamine-6-phosphate aminohydrolase (ketol isomerizing), EC 3.5.99.6
   H2O + D-Glucosamine phosphate → NH3 + D-fructose-6-phosphate  (cytosol)
   Genes: bin81.fa_assembly.RAST.CDS.1136 and bin81.fa_assembly.RAST.CDS.1136_mRNA

Genes: bin81.fa_assembly.RAST.CDS.1152, bin81.fa_assembly.RAST.CDS.1136, bin81.fa_assembly.RAST.CDS.1136_mRNA, bin81.fa_assembly.RAST.CDS.794, bin81.fa_assembly.RAST.CDS.794_mRNA, bin81.fa_assembly.RAST.CDS.873_mRNA, bin81.fa_assembly.RAST.CDS.873, bin81.fa_assembly.RAST.CDS.226_mRNA, bin81.fa_assembly.RAST.CDS.226, bin81.fa_assembly.RAST.CDS.1384, bin81.fa_assembly.RAST.CDS.1384_mRNA, bin81.fa_assembly.RAST.CDS.444, bin81.fa_assembly.RAST.CDS.444_mRNA, bin81.fa_assembly.RAST.CDS.954, bin81.fa_assembly.RAST.CDS.1210, bin81.fa_assembly.RAST.CDS.1210_mRNA

Subsystem: Amino sugar and nucleotide sugar metabolism